Path2Models BMID000000142257: Cyanoamino acid metabolism
Organism: Alteromonas macleodii AltDE1
10 reactions and 12 genes.
The model assigns no subsystems; reactions are grouped by the KEGG pathway of their KEGG reaction, so a group may be only a fragment of its pathway. Arrows are two-way because the pipeline did not curate directions.

- (6R)-5,10-methylenetetrahydrofolate + H2O + glycine ⇌ L-serine + (6S)-5,6,7,8-tetrahydrofolate in the intracellular. 5,10-Methylenetetrahydrofolate:glycine hydroxymethyltransferase (EC 2.1.2.1), encoded by amad1_13365 or amad1_14835.
- H2O + gamma-Glutamyl-beta-cyanoalanine ⇌ H(+) + 3-cyano-L-alaninate + L-glutamate in the intracellular. (5-Glutamyl)-peptide:amino-acid 5-glutamyltransferase (EC 2.3.2.2), encoded by amad1_02165 or amad1_02690 or amad1_08115 or amad1_11420.
- H2O + gamma-glutamyl-beta-aminopropiononitrile ⇌ β-aminopropionitrile + L-glutamate in the intracellular. gamma-Glutamyl-beta-aminopropiononitrile amidohydrolase (EC 2.3.2.2), encoded by amad1_02165 or amad1_02690 or amad1_08115 or amad1_11420.
- H2O + linamarin ⇌ beta-D-glucose + 2-hydroxy-2-methylpropanenitrile in the intracellular. RXN-5341.c (EC 3.2.1.21), encoded by amad1_18980 or amad1_19790.
- beta-D-glucose + (2R)-2-hydroxy-2-methylbutanenitrile ⇌ lotaustralin + H2O in the intracellular. RXN-9674.c (EC 3.2.1.21), encoded by amad1_18980 or amad1_19790.
- H2O + dhurrin ⇌ beta-D-glucose + (S)-4-hydroxymandelonitrile in the intracellular. RXN-9588.c (EC 3.2.1.-, 3.2.1.21), encoded by amad1_18980 or amad1_19790.
- H2O + (R)-amygdalin ⇌ (R)-prunasin + D-glucopyranose in the intracellular. amygdalin beta-glucosidase (EC 3.2.1.117, 3.2.1.21), encoded by amad1_18980 or amad1_19790.
- H2O + (R)-prunasin ⇌ mandelonitrile + D-glucopyranose in the intracellular. (R)-Prunasin beta-D-glucohydrolase (EC 3.2.1.118, 3.2.1.21), encoded by amad1_18980 or amad1_19790.
- NH4(+) + L-aspartate(1-) ⇌ L-asparagine zwitterion + H2O in the intracellular. L-Asparagine amidohydrolase (EC 3.5.1.1, 3.5.1.38, 3.5.5.4), encoded by amad1_09720 or amad1_06560 or amad1_14080 or amad1_14125.
- H(+) + diphosphate(3-) + AMP + L-asparagine zwitterion ⇌ NH4(+) + ATP + L-aspartate(1-) in the intracellular. L-aspartate:ammonia ligase (AMP-forming) (EC 6.3.1.1, 6.3.5.4), encoded by amad1_06560 or amad1_09720 or amad1_14080 or amad1_14125.

Genes: amad1_09720, amad1_06560, amad1_14080, amad1_14125, amad1_13365, amad1_14835, amad1_02165, amad1_02690, amad1_08115, amad1_11420, amad1_18980, amad1_19790